One subsystem of Mycobacterium_tuberculosis_SEED_model (slillington/Mtb_inhibition), a genome-scale metabolic model of Mycobacterium tuberculosis: 8 reactions and 72 genes.
The model file names no subsystems; reactions are grouped by the subsystem or pathway that their identifiers have in BiGG, VMH, KEGG or MetaCyc, so a group may be only a fragment of its pathway.

1. N-Acetyl-beta-alanine amidohydrolase, EC 3.5.1.21
   H2O + N-Acetyl-beta-alanine <-> Acetate + beta-Alanine  (cytosol_0)
   Genes: BKU49_RS17495 or WP_003417418.1

2. 3 aminopropanal NAD plus oxidoreductase, EC 1.2.1.-, 1.2.1.19, 1.2.1.3
   NADH + 2 H+ + beta-Alanine <-> H2O + NAD + 3-Aminopropanal  (cytosol_0)
   Genes: BKU49_RS00780 or WP_003402294.1 or BKU49_RS14965 or BKU49_RS01170 or BKU49_RS04015 or BKU49_RS17285 or WP_003913557.1 or WP_003899865.1 or WP_003403919.1 or BKU49_RS02355 or WP_031647156.1 or WP_003900585.1

3. Pantoate beta alanine ligase AMP forming, EC 6.3.2.1
   ATP + beta-Alanine + Pantoate -> PPi + AMP + 2 H+ + PAN  (cytosol_0)
   Genes: BKU49_RS18865 or WP_003419526.1

4. rxn02261, EC 3.1.2.4
   CoA + 2 H+ + Hydracrylic acid <-> H2O + 3-Hydroxypropanoyl-CoA  (cytosol_0)
   Genes: BKU49_RS05650 or WP_003405716.1

5. 3-Hydroxypropionyl-CoA hydro-lyase, EC 4.2.1.116, 4.2.1.17
   3-Hydroxypropanoyl-CoA <-> H2O + Acrylyl-CoA  (cytosol_0)
   Genes: WP_003403259.1 or BKU49_RS06030 or BKU49_RS03270 or BKU49_RS10045 or WP_003405957.1 or WP_003912630.1 or BKU49_RS02335 or BKU49_RS17705 or WP_003413876.1 or WP_003412728.1 or WP_003409707.1 or BKU49_RS18425 or BKU49_RS14820 or WP_003419315.1 or WP_003405712.1 or WP_003405951.1 or BKU49_RS00695 or BKU49_RS04740 or WP_003404949.1 or BKU49_RS17710 or BKU49_RS03515 or BKU49_RS07770 or WP_003404702.1 or WP_070894314.1 or BKU49_RS05090 or BKU49_RS06025 or WP_003400912.1 or BKU49_RS19795 or WP_003403426.1 or BKU49_RS05645 or BKU49_RS03505 or WP_003403433.1 or WP_003417897.1 or BKU49_RS13020 or WP_003420587.1 or WP_003900037.1 or BKU49_RS06000 or BKU49_RS18600 or BKU49_RS14045 or WP_003405926.1 or WP_003415942.1 or BKU49_RS15920 or WP_003898463.1 or WP_003899864.1 or BKU49_RS01165 or WP_003414497.1

6. beta alanyl CoA ammonia lyase acryloyl CoA forming, EC 4.3.1.6
   beta-Alanyl-CoA <-> NH3 + Acrylyl-CoA  (cytosol_0)
   Genes: BKU49_RS08655 or WP_003408180.1

7. Propanoyl-CoA:(acceptor) 2,3-oxidoreductase, EC 1.3.99.3
   FAD + 2 H+ + Propionyl-CoA <-> Acrylyl-CoA + FADH2  (cytosol_0)
   Genes: WP_003419253.1 or BKU49_RS18535

8. L aspartate 1 carboxy lyase beta alanine forming, EC 4.1.1.11, 4.1.1.15
   L-Aspartate + H+ -> CO2 + beta-Alanine  (cytosol_0)
   Genes: (WP_003419523.1 or BKU49_RS18860) or (WP_003418277.1 or BKU49_RS18005)

Genes: BKU49_RS17495, WP_003417418.1, BKU49_RS05650, WP_003405716.1, WP_003403259.1, BKU49_RS06030, BKU49_RS03270, BKU49_RS10045, WP_003405957.1, WP_003912630.1, BKU49_RS02335, BKU49_RS17705, WP_003413876.1, WP_003412728.1, WP_003409707.1, BKU49_RS18425, BKU49_RS14820, WP_003419315.1, WP_003405712.1, WP_003405951.1, BKU49_RS00695, BKU49_RS04740, WP_003404949.1, BKU49_RS17710, BKU49_RS03515, BKU49_RS07770, WP_003404702.1, WP_070894314.1, BKU49_RS05090, BKU49_RS06025, WP_003400912.1, BKU49_RS19795, WP_003403426.1, BKU49_RS05645, BKU49_RS03505, WP_003403433.1, WP_003417897.1, BKU49_RS13020, WP_003420587.1, WP_003900037.1, BKU49_RS06000, BKU49_RS18600, BKU49_RS14045, WP_003405926.1, WP_003415942.1, BKU49_RS15920, WP_003898463.1, WP_003899864.1, BKU49_RS01165, WP_003414497.1, BKU49_RS08655, WP_003408180.1, WP_003419523.1, BKU49_RS18860, WP_003418277.1, BKU49_RS18005, WP_003419253.1, BKU49_RS18535, BKU49_RS00780, WP_003402294.1, BKU49_RS14965, BKU49_RS01170, BKU49_RS04015, BKU49_RS17285, WP_003913557.1, WP_003899865.1, WP_003403919.1, BKU49_RS02355, WP_031647156.1, WP_003900585.1, BKU49_RS18865, WP_003419526.1

Subsystem: beta-Alanine metabolism